Setaria_italica_SEED_model (dengxiao01/model_contorl): C4 photosynthetic carbon assimilation cycle, NAD-ME type
Organism: Setaria italica
4 reactions.
The model file names no subsystems; reactions are grouped by the subsystem or pathway that their identifiers have in BiGG, VMH, KEGG or MetaCyc, so a group may be only a fragment of its pathway.

reaction | equation | compartment | EC | gene rule | PMID
rxn08104_d0: L-alanine transport via diffusion (extracellular to periplasm) | L-Alanine [stroma_0] <-> L-Alanine [cytosol_0] | several | - | unknown gene | -
rxn08170_d0: L-aspartate transport via diffusion (extracellular to periplasm) | L-Aspartate [stroma_0] <-> L-Aspartate [cytosol_0] | several | - | unknown gene | -
rxn08170_m0: L-aspartate transport via diffusion (extracellular to periplasm) | L-Aspartate [mitochondria_0] <-> L-Aspartate [cytosol_0] | several | - | unknown gene | -
rxn08170_x0: L-aspartate transport via diffusion (extracellular to periplasm) | L-Aspartate [peroxisome_0] <-> L-Aspartate [cytosol_0] | several | - | unknown gene | -